2702.465 (emmamglass/bacterialvaginosis_interactions): Cysteine and methionine metabolism
Organism: Gardnerella vaginalis
12 reactions and 11 genes.
The model file names no subsystems; reactions are grouped by the subsystem or pathway that their identifiers have in BiGG, VMH, KEGG or MetaCyc, so a group may be only a fragment of its pathway.
Gene identifiers with a prefix, such as dsw:QR90_05065, appear to be sequence matches in KEGG and can belong to other species.

- S-Adenosyl-L-methionine + DNA cytosine ⇌ S-Adenosyl-homocysteine + DNA 5-methylcytosine + H+ in the cytosol. DNA (cytosine-5-)-methyltransferase (EC 2.1.1.37), encoded by dsw:QR90_05065 or bhy:BHWA1_00699 or gva:HMPREF0424_0082.
- H2O + S-Adenosyl-homocysteine ⇌ S-Ribosylhomocysteine + Adenine in the cytosol. S-Adenosyl-L-homocysteine homocysteinylribohydrolase (EC 3.2.2.9), encoded by gva:HMPREF0424_0220.
- 5-Methylthioadenosine + H2O ⇌ 5-Methylthio-D-ribose + Adenine in the cytosol. 5'-methylthioadenosine nucleosidase (EC 3.2.2.16, 3.2.2.9), encoded by gva:HMPREF0424_0220.
- Homocysteine + 5-Methyltetrahydrofolate ⇌ L-Methionine + Tetrahydrofolate in the cytosol. 5-Methyltetrahydrofolate:L-homocysteine S-methyltransferase (EC 2.1.1.13), encoded by daa:AKL17_2636.
- L-Serine ⇌ Dehydroalanine + H2O in the cytosol. L-Serine hydro-lyase (deaminating) (EC 4.3.1.17), encoded by gva:HMPREF0424_0569.
- (2R)-3-Sulfolactate + NAD ⇌ 3-Sulfopyruvate + NADH + H+ in the cytosol. (R)-2-hydroxyacid:NAD+ oxidoreductase (EC 1.1.1.272, 1.1.1.337), encoded by gva:HMPREF0424_0584.
- L-Cysteate + 2-Oxoglutarate ⇌ L-Glutamate + 3-Sulfopyruvate in the cytosol. L-Cysteate:2-oxoglutarate aminotransferase (EC 2.6.1.1), encoded by gva:HMPREF0424_1220.
- 3-Sulfinoalanine + 2-Oxoglutarate ⇌ 3-Sulfinopyruvate + L-Glutamate in the cytosol. 3-Sulfino-L-Alanine:2-Oxoglutarate Aminotransferase (EC 2.6.1.1), encoded by gva:HMPREF0424_1220.
- L-Glutamate + Mercaptopyruvate ⇌ 2-Oxoglutarate + L-Cysteine in the cytosol. CGT (EC 2.6.1.1, 2.6.1.3), encoded by gva:HMPREF0424_1220.
- 3-Mercaptolactate + NAD ⇌ Mercaptopyruvate + NADH + H+ in the cytosol. 3-Mercaptolactate:NAD+ oxidoreductase (EC 1.1.1.27), encoded by gva:HMPREF0424_0663.
- Acetyl-CoA + L-Serine ⇌ CoA + O-Acetyl-L-serine in the cytosol. Serine Acetyltransferase (EC 2.3.1.30), encoded by mpl:Mpal_1220.
- H2S + O-Acetyl-L-serine → Acetate + L-Cysteine in the cytosol. Cysteine Synthase (EC 2.5.1.47, 2.5.1.65), encoded by pfla:Pflav_073950.